Pentose phosphate pathway in Treponema pallidum subsp. pertenue (strain Gauthier)
Subsystem of Path2Models BMID000000140778, a genome-scale metabolic model of Treponema pallidum subsp. pertenue (strain Gauthier). It holds 17 reactions and 13 genes.
The model assigns no subsystems; reactions are grouped by the KEGG pathway of their KEGG reaction, so a group may be only a fragment of its pathway. Arrows are two-way because the pipeline did not curate directions.

- D-fructofuranose 1,6-bisphosphate(4-) <-> D-glyceraldehyde 3-phosphate + glycerone phosphate in the intracellular. D-fructose-1,6-bisphosphate D-glyceraldehyde-3-phosphate-lyase (glycerone-phosphate-forming) (EC 4.1.2.13), encoded by TPEGAU_0662.
- pyruvate + D-glyceraldehyde 3-phosphate <-> 2-dehydro-3-deoxy-6-phosphonato-D-gluconate(3-) in the intracellular. 2-dehydro-3-deoxy-D-gluconate-6-phosphate D-glyceraldehyde-3-phosphate-lyase (EC 4.1.2.-, 4.1.2.14), encoded by TPEGAU_0568.
- D-glyceraldehyde 3-phosphate + acetaldehyde <-> 2-deoxy-D-ribofuranose 5-phosphate(2-) in the intracellular. 2-deoxy-D-ribose-5-phosphate acetaldehyde-lyase (D-glyceraldehyde-3-phosphate-forming) (EC 4.1.2.4), encoded by TPEGAU_0264.
- sedoheptulose 7-phosphate(2-) + D-glyceraldehyde 3-phosphate <-> D-xylulose 5-phosphate(2-) + D-ribose 5-phosphate in the intracellular. Sedoheptulose-7-phosphate:D-glyceraldehyde-3-phosphate glycolaldehyde transferase (EC 2.2.1.1), encoded by TPEGAU_0560.
- H(+) + AMP + 5-phosphoribosyl diphosphate <-> ATP + D-ribose 5-phosphate in the intracellular. ATP:D-ribose-5-phosphate diphosphotransferase (EC 2.7.6.1), encoded by TPEGAU_0294.
- D-ribulose 5-phosphate(2-) <-> D-ribose 5-phosphate in the intracellular. D-ribose-5-phosphate aldose-ketose-isomerase (EC 5.3.1.20, 5.3.1.6), encoded by TPEGAU_0616.
- alpha-D-ribose 1-phosphate(2-) <-> D-ribose 5-phosphate in the intracellular. D-Ribose 1,5-phosphomutase (EC 5.4.2.2, 5.4.2.7), encoded by TPEGAU_0642.
- D-xylulose 5-phosphate(2-) <-> D-ribulose 5-phosphate(2-) in the intracellular. D-Ribulose-5-phosphate 3-epimerase (EC 5.1.3.1), encoded by TPEGAU_0945.
- CO(2) + D-ribulose 5-phosphate(2-) + NADPH <-> 6-phosphonatooxy-D-gluconate + NADP(+) in the intracellular. 6-phospho-D-gluconate:NADP+ 2-oxidoreductase (decarboxylating) (EC 1.1.1.-, 1.1.1.44), encoded by TPEGAU_0331.
- H2O + 6-O-phosphono-D-glucono-1,5-lactone <-> H(+) + 6-phosphonatooxy-D-gluconate in the intracellular. 6-Phospho-D-glucono-1,5-lactone lactonohydrolase (EC 3.1.1.31), encoded by TPEGAU_0477.
- H(+) + 6-O-phosphono-D-glucono-1,5-lactone + NADPH <-> NADP(+) + beta-D-glucose 6-phosphate(2-) in the intracellular. D-glucose-6-phosphate:NADP+ 1-oxidoreductase (EC 1.1.1.49), encoded by TPEGAU_0478.
- alpha-D-glucose 6-phosphate(2-) <-> beta-D-glucose 6-phosphate(2-) in the intracellular. alpha-D-Glucose 6-phosphate ketol-isomerase (EC 5.1.3.15, 5.3.1.9), encoded by TPEGAU_0475.
- D-xylulose 5-phosphate(2-) + D-erythrose 4-phosphate(2-) <-> D-glyceraldehyde 3-phosphate + beta-D-fructofuranose 6-phosphate(2-) in the intracellular. D-Fructose 6-phosphate:D-glyceraldehyde-3-phosphate glycolaldehyde transferase (EC 2.2.1.1), encoded by TPEGAU_0560.
- H(+) + D-fructofuranose 1,6-bisphosphate(4-) + ADP <-> ATP + beta-D-fructofuranose 6-phosphate(2-) in the intracellular. ATP:D-fructose-6-phosphate 1-phosphotransferase (EC 2.7.1.11), encoded by TPEGAU_0108.
- beta-D-fructofuranose 6-phosphate(2-) <-> alpha-D-glucose 6-phosphate(2-) in the intracellular. alpha-D-Glucose 6-phosphate ketol-isomerase (EC 5.3.1.9), encoded by TPEGAU_0475.
- H2O + D-fructofuranose 1,6-bisphosphate(4-) <-> beta-D-fructofuranose 6-phosphate(2-) + phosphate in the intracellular. D-Fructose-1,6-bisphosphate 1-phosphohydrolase (EC 3.1.3.11), encoded by TPEGAU_0108.
- H(+) + AMP + D-fructofuranose 1,6-bisphosphate(4-) <-> ADP + beta-D-fructofuranose 6-phosphate(2-) in the intracellular. ADP:D-fructose-6-phosphate 1-phosphotransferase (EC 2.7.1.146), encoded by TPEGAU_0108.

Genes: TPEGAU_0662, TPEGAU_0108, TPEGAU_0475, TPEGAU_0568, TPEGAU_0264, TPEGAU_0294, TPEGAU_0560, TPEGAU_0616, TPEGAU_0945, TPEGAU_0331, TPEGAU_0477, TPEGAU_0478, TPEGAU_0642